One subsystem of EMBL GEMs Lactobacillus florum DSM 22689 JCM 16035, a genome-scale metabolic model of Lactobacillus florum DSM 22689 JCM 16035: 9 reactions.
The model file names no subsystems; reactions are grouped by the subsystem or pathway that their identifiers have in BiGG, VMH, KEGG or MetaCyc, so a group may be only a fragment of its pathway.

reaction | equation | compartment | EC | gene rule | PMID
FASm220 | 3 H+ + (S)-Methylmalonyl-CoA + 2 NADPH + Arachidic acid -> CO2 + CoA + H2O + 2 NADP+ + Methyl behenic acid | cytosol | - | - | -
FASm240 | 3 H+ + (S)-Methylmalonyl-CoA + 2 NADPH + Methyl behenic acid -> CO2 + CoA + H2O + 2 NADP+ + Dimethyl lignoceric acid | cytosol | - | - | -
FASm260 | 3 H+ + (S)-Methylmalonyl-CoA + 2 NADPH + Dimethyl lignoceric acid -> CO2 + CoA + H2O + 2 NADP+ + Tri-methyl hexacosanoate | cytosol | - | - | -
FASm280 | 3 H+ + (S)-Methylmalonyl-CoA + 2 NADPH + Tri-methyl hexacosanoate -> CO2 + CoA + H2O + 2 NADP+ + Tetra-methyl octacosanoate | cytosol | - | - | -
PDIMAS | 2 H+ + 2 Tetra-methyl octacosanoate + Phthiocerol A -> 2 H2O + Phthiocerol dimycocerosate A (Mtb) | cytosol | - | - | -
PREPTHS | 14 H+ + 2 Malonyl-CoA + 2 (S)-Methylmalonyl-CoA + 10 NADPH + Eicosanoyl-ACP (n-C20:0) -> 2 CO2 + 4 CoA + 5 H2O + 10 NADP+ + Phthiocerol precursor bound ACP | cytosol | - | - | -
PREPHACPH | H2O + Phthiocerol precursor bound ACP -> Acyl carrier protein + H+ + Phthiocerol precursor | cytosol | - | - | -
PHTHDLS | H+ + Phthiocerol precursor -> CO2 + Phthiodolone | cytosol | - | - | -
PHTHS | S-Adenosyl-L-methionine + NADPH + Phthiodolone -> S-Adenosyl-L-homocysteine + NADP+ + Phthiocerol A | cytosol | - | - | -

Subsystem: Membrane Metabolism